# Cardiolipin Biosynthesis CL(i-13:0/a-13:0/18:2(9Z,11Z)/a-17:0)[rac] (SMP0357484)

Organism: Homo sapiens
Category: Metabolite Pathway / Metabolic

## Description
Cardiolipin (CL) is an important component of the inner mitochondrial membrane where it constitutes about 20% of the total lipid composition. It is essential for the optimal function of numerous enzymes that are involved in mitochondrial energy metabolism (Wikipedia). Cardiolipin biosynthesis occurs mainly in the mitochondria, but there also exists an alternative synthesis route for CDP-diacylglycerol that takes place in the endoplasmic reticulum. This second route may supplement this pathway. All membrane-localized enzymes are coloured dark green in the image. First, dihydroxyacetone phosphate (or glycerone phosphate) from glycolysis is used by the cytosolic enzyme glycerol-3-phosphate dehydrogenase [NAD(+)] to synthesize sn-glycerol 3-phosphate. Second, the mitochondrial outer membrane enzyme glycerol-3-phosphate acyltransferase esterifies an acyl-group to the sn-1 position of sn-glycerol 3-phosphate to form 1-acyl-sn-glycerol 3-phosphate (lysophosphatidic acid or LPA). Third, the enzyme 1-acyl-sn-glycerol-3-phosphate acyltransferase converts LPA into phosphatidic acid (PA or 1,2-diacyl-sn-glycerol 3-phosphate) by esterifying an acyl-group to the sn-2 position of the glycerol backbone. PA is then transferred to the inner mitochondrial membrane to continue cardiolipin synthesis. Fourth, magnesium-dependent phosphatidate cytidylyltransferase catalyzes the conversion of PA into CDP-diacylglycerol. Fifth, CDP-diacylglycerol--glycerol-3-phosphate 3-phosphatidyltransferase synthesizes phosphatidylglycerophosphate (PGP). Sixth, phosphatidylglycerophosphatase and protein-tyrosine phosphatase dephosphorylates PGP to form phosphatidylglycerol (PG). Last, cardiolipin synthase catalyzes the synthesis of cardiolipin by transferring a phosphatidyl group from a second CDP-diacylglycerol to PG. It requires a divalent metal cation cofactor.

## Reactions among these elements
1. Dihydroxyacetone phosphate + NADH => Glycerol 3-phosphate + NAD; enzyme: Glycerol-3-phosphate dehydrogenase [NAD(+)], cytoplasmic (GPD1)
2. Isotridecanoyl-CoA + Glycerol 3-phosphate => Coenzyme A + LysoPA(i-13:0/0:0); enzyme: Glycerol-3-phosphate acyltransferase (GPAM)
3. LysoPA(i-13:0/0:0) + Anteisotridecanoyl-CoA => PA(i-13:0/a-13:0) + Coenzyme A; enzyme: 1-Acyl-sn-glycerol-3-phosphate acyltransferase epsilon (AGPAT5)
4. Cytidine triphosphate + PA(i-13:0/a-13:0) => Pyrophosphate + CDP-DG(i-13:0/a-13:0); enzyme: Phosphatidate cytidylyltransferase 2 (CDS2)
5. CDP-DG(i-13:0/a-13:0) + Glycerol 3-phosphate => PGP(i-13:0/a-13:0) + Cytidine monophosphate; enzyme: CDP-diacylglycerol--glycerol-3-phosphate 3-phosphatidyltransferase, mitochondrial (PGS1)

## Proteins
Glycerol-3-phosphate dehydrogenase [NAD(+)], cytoplasmic (GPD1, P21695); 1-Acyl-sn-glycerol-3-phosphate acyltransferase epsilon (AGPAT5, Q9NUQ2); Phosphatidate cytidylyltransferase 2 (CDS2, O95674); CDP-diacylglycerol--glycerol-3-phosphate 3-phosphatidyltransferase, mitochondrial (PGS1, Q32NB8); Phosphatidylglycerophosphatase and protein-tyrosine phosphatase 1 (PTPMT1, Q8WUK0); Cardiolipin synthase (CRLS1, Q9UJA2); Glycerol-3-phosphate acyltransferase

## Genes in the diagram
GPAM

## Metabolites
Anteisotridecanoyl-CoA; CDP-DG(18:2(9Z,11Z)/a-17:0); CDP-DG(i-13:0/a-13:0); Coenzyme A; Cytidine monophosphate; Cytidine triphosphate; Dihydroxyacetone phosphate; Glycerol 3-phosphate; Hydrogen Ion; Isotridecanoyl-CoA; LysoPA(i-13:0/0:0); NAD; NADH; PA(i-13:0/a-13:0); PG(16:0/16:0); PGP(i-13:0/a-13:0); Phosphate; Pyrophosphate; Water

## References
PMID 16678169, PMID 21173190, PMID 22409430, PMID 18238778, PMID 16460752, PMID 24549054, PMID 7772607, PMID 14702039, PMID 17974005